One subsystem of SRR9205993.asm1 (Gibbons-Lab/2021_microbiome_course_data), a genome-scale metabolic model of an organism or community that the file does not name: 18 reactions and 5 genes.
The model file names no subsystems; reactions are grouped by the subsystem or pathway that their identifiers have in BiGG, VMH, KEGG or MetaCyc, so a group may be only a fragment of its pathway.

reaction | equation | compartment | EC | gene rule | PMID
3 hydroxyacyl CoA dehydratase  3 hydroxy  4Z  decenyl CoA | 3 Hydroxy 4Z decenoyl CoA <=> 2 trans 4 cis decadienoyl CoA + H2O | cytosol | - | - | -
Fatty acid  CoA ligase  tetradecenoate | ATP + CoA + Tetradecenoate (n-C14:1) => AMP + Diphosphate + Tetradecenoyl-CoA (n-C14:1CoA) | cytosol | 6.2.1.3 | k141_25_53 or k141_37_3 | -
Fatty acid  CoA ligase  hexanoate | ATP + CoA + Hexanoate (n-C6:0) => AMP + Hexanoyl-CoA (n-C6:0CoA) + Diphosphate | cytosol | - | k141_37_3 | -
3 hydroxyacyl CoA dehydrogenase  3 oxo  4Z  decenyl CoA | 3 Hydroxy 4Z decenoyl CoA + NAD+ => 3 oxo 4Z decenoyl CoA + H+ + NADH | cytosol | - | k141_25_32 | -
Malonyl-CoA Decarboxylase cytoplasmic | H+ + Malonyl CoA => Acetyl-CoA + CO2 | cytosol | 4.1.1.9 | k141_24_23 | -
Fatty acid synthase  n C80   lumped reaction | Acetyl-CoA + 8 H+ + 3 Malonyl CoA + 6 NADPH => 3 CO2 + 4 CoA + 2 H2O + 6 NADP+ + Octanoate (n-C8:0) | cytosol | 2.3.1.85 | k141_7_208 | -
Fatty acid synthase  n C100 | 3 H+ + Malonyl CoA + 2 NADPH + Octanoate (n-C8:0) => CO2 + CoA + Decanoate (n-C10:0) + H2O + 2 NADP+ | cytosol | 2.3.1.85 | k141_7_208 | -
Fatty acid synthase  n C120 | Decanoate (n-C10:0) + 3 H+ + Malonyl CoA + 2 NADPH => CO2 + CoA + Dodecanoate (n-C12:0) + H2O + 2 NADP+ | cytosol | 2.3.1.85 | k141_7_208 | -
Fatty acid synthase  n C140 | Dodecanoate (n-C12:0) + 3 H+ + Malonyl CoA + 2 NADPH => CO2 + CoA + H2O + 2 NADP+ + Tetradecanoate (n-C14:0) | cytosol | 2.3.1.85 | k141_7_208 | -
Fatty acid synthase  n C160 | 3 H+ + Malonyl CoA + 2 NADPH + Tetradecanoate (n-C14:0) => CO2 + CoA + H2O + Hexadecanoate (n-C16:0) + 2 NADP+ | cytosol | 2.3.1.85 | k141_7_208 | -
Fatty acid synthase  n C180 | 3 H+ + Hexadecanoate (n-C16:0) + Malonyl CoA + 2 NADPH => CO2 + CoA + H2O + 2 NADP+ + Octadecanoate (n-C18:0) | cytosol | 2.3.1.85 | k141_7_208 | -
Fatty acid oxidation (octadecanoate) | ATP + 9 CoA + 8 FAD + 8 H2O + 8 NAD+ + Octadecanoate (n-C18:0) => 9 Acetyl-CoA + AMP + 8 FADH2 + 8 H+ + 8 NADH + Diphosphate | cytosol | - | - | -
Fatty acid synthase  n C181 | 4 H+ + Hexadecanoate (n-C16:0) + Malonyl CoA + 3 NADPH + O2 => CO2 + CoA + 3 H2O + 3 NADP+ + Octadecenoate (n-C18:1) | cytosol | - | k141_7_208 | -
Fatty acid synthase  n C161 | 4 H+ + Malonyl CoA + 3 NADPH + O2 + Tetradecanoate (n-C14:0) => CO2 + CoA + 3 H2O + Hexadecenoate (n-C16:1) + 3 NADP+ | cytosol | - | k141_7_208 | -
FAO11 | ATP + 8 CoA + 6 FAD + 7 H2O + Hexadecenoate (n-C16:1) + 7 NAD+ => 8 Acetyl-CoA + AMP + 6 FADH2 + 7 H+ + 7 NADH + Diphosphate | cytosol | - | - | -
Long-Chain-Fatty-Acid Coenzyme A Ligase | ATP + CoA + Dodecanoate (n-C12:0) => AMP + Dodecanoyl-CoA (n-C12:0CoA) + Diphosphate | cytosol | - | k141_25_53 or k141_37_3 | -
Fatty acid CoA thioesterase  pentanoate | H2O + Pentanoyl-CoA => CoA + H+ + Pentanoate | cytosol | - | - | -
Fatty acid  CoA ligase  pentanoate | ATP + CoA + Pentanoate => AMP + Diphosphate + Pentanoyl-CoA | cytosol | - | k141_37_3 | -

Subsystem: Fatty Acid Metabolism